Pathway: 2-Oxocarboxylic acid metabolism - Portunus trituberculatus (swimming crab)
KEGG pathway ptru01210
Organism: Portunus trituberculatus (swimming crab) (Eukaryotes > Animals > other Arthropods > Crustaceans)
The steps and any description are KEGG's general ones. This genome's genes are matched to them by orthology.
Class: Pathway map

[Citrate cycle, first carbon oxidation, oxaloacetate => 2-oxoglutarate (module M00010, complete in this genome)]
1. Oxaloacetate + Acetyl-CoA => Citrate. Citrate + CoA <=> Acetyl-CoA + H2O + Oxaloacetate (R00351, EC 2.3.3.1). Catalysed by citrate synthase: kdn (123509848).
2. Citrate => Isocitrate. Citrate <=> cis-Aconitate + H2O (R01325, EC 4.2.1.3). Catalysed by aconitate hydratase: 123513861, 123518215. Then: Isocitrate <=> cis-Aconitate + H2O (R01900, EC 4.2.1.3). Catalysed by aconitate hydratase: 123513861, 123518215. Alternatively: Citrate <=> Isocitrate (R01324, EC 4.2.1.3). Catalysed by aconitate hydratase: 123513861, 123518215.
3. Isocitrate => 2-Oxoglutarate. Isocitrate + NADP+ <=> Oxalosuccinate + NADPH + H+ (R01899, EC 1.1.1.42). Catalysed by isocitrate dehydrogenase: 123499242, Idh (123519877). Then: Oxalosuccinate <=> 2-Oxoglutarate + CO2 (R00268, EC 1.1.1.42). Catalysed by isocitrate dehydrogenase: 123499242, Idh. Alternatively: Isocitrate + NADP+ <=> 2-Oxoglutarate + CO2 + NADPH + H+ (R00267, EC 1.1.1.42). Catalysed by isocitrate dehydrogenase: 123499242, Idh. Alternatively: Isocitrate + NAD+ <=> 2-Oxoglutarate + CO2 + NADH + H+ (R00709, EC 1.1.1.41). Catalysed by isocitrate dehydrogenase (NAD+): Idh3b (123503928), Idh3a (123506241), 123517462.

[Further reactions]
  3-Methyl-2-oxobutanoic acid <=> L-Valine. L-Valine + 2-Oxoglutarate <=> 3-Methyl-2-oxobutanoic acid + L-Glutamate (R01214, EC 2.6.1.42). Catalysed by branched-chain amino acid aminotransferase: Bcat (123502675).
  (S)-3-Methyl-2-oxopentanoic acid <=> L-Isoleucine. L-Isoleucine + 2-Oxoglutarate <=> (S)-3-Methyl-2-oxopentanoic acid + L-Glutamate (R02199, EC 2.6.1.42). Catalysed by branched-chain amino acid aminotransferase: Bcat.
  N-Acetylornithine => L-Ornithine. N-Acetylornithine + H2O <=> Acetate + L-Ornithine (R00669, EC 3.5.1.14). Catalysed by aminoacylase: 123508561, 123514320.
  2-Oxoglutarate <=> L-Glutamate. L-Alanine + 2-Oxoglutarate <=> Pyruvate + L-Glutamate (R00258, EC 2.6.1.2). Catalysed by alanine transaminase: 123499220, 123506505.
  Links 2-Oxoglutarate + L-Phenylalanine and L-Glutamate + Phenylpyruvate. L-Phenylalanine + 2-Oxoglutarate <=> Phenylpyruvate + L-Glutamate (R00694, EC 2.6.1.1). Catalysed by aspartate aminotransferase, cytoplasmic: Got1 (123505883); aspartate aminotransferase, mitochondrial: Got2 (123514841).
  Links 2-Oxoglutarate + L-Tyrosine and L-Glutamate + 3-(4-Hydroxyphenyl)pyruvate. L-Tyrosine + 2-Oxoglutarate <=> 3-(4-Hydroxyphenyl)pyruvate + L-Glutamate (R00734, EC 2.6.1.1). Catalysed by aspartate aminotransferase, cytoplasmic: Got1; aspartate aminotransferase, mitochondrial: Got2.
  2-Oxoglutarate => Succinyl-CoA. 2-Oxoglutarate + CoA + NAD+ <=> Succinyl-CoA + CO2 + NADH + H+ (R08549, EC 1.2.1.105). Catalysed by 2-oxoglutarate dehydrogenase E1 component: Nc73EF (123508952); dihydrolipoyl dehydrogenase: 123504588; 2-oxoglutarate dehydrogenase E2 component (dihydrolipoamide succinyltransferase): 123513071.
  2-Oxoadipate => Glutaryl-CoA. 2-Oxoadipate + CoA + NAD+ <=> Glutaryl-CoA + CO2 + NADH + H+ (R01933, EC 1.2.1.-). Catalysed by dihydrolipoyl dehydrogenase: 123504588; 2-oxoglutarate dehydrogenase E2 component (dihydrolipoamide succinyltransferase): 123513071; 2-oxoadipate dehydrogenase E1 component: 123514002.
  2-Oxoadipate <=> L-2-Aminoadipate. L-2-Aminoadipate + 2-Oxoglutarate <=> 2-Oxoadipate + L-Glutamate (R01939, EC 2.6.1.39). Catalysed by kynurenine/2-aminoadipate aminotransferase: 123514004, 123514052, 123515719.
  Pyruvate => Acetyl-CoA. Pyruvate + CoA + NAD+ <=> Acetyl-CoA + CO2 + NADH + H+ (R00209, EC 1.2.1.104). Catalysed by pyruvate dehydrogenase E1 component subunit alpha: 123498906; pyruvate dehydrogenase E1 component subunit beta: Pdhb (123513702); dihydrolipoyl dehydrogenase: 123504588; pyruvate dehydrogenase E2 component (dihydrolipoyllysine-residue acetyltransferase): muc (123511313).
  3-Methyl-2-oxobutanoic acid => 2-Methylpropanoyl-CoA. 3-Methyl-2-oxobutanoic acid + CoA + NAD+ <=> 2-Methylpropanoyl-CoA + CO2 + NADH + H+ (R01210, EC 1.2.1.25). Catalysed by 2-oxoisovalerate dehydrogenase E1 component subunit alpha: BckdhA (123505007); 2-oxoisovalerate dehydrogenase E1 component subunit beta: BckdhB (123507630); dihydrolipoyl dehydrogenase: 123504588; 2-oxoisovalerate dehydrogenase E2 component (dihydrolipoyl transacylase): Dbct (123498373).
  2-Oxobutanoate <=> (S)-2-Aminobutanoate. (S)-2-Aminobutanoate + 2-Oxoglutarate <=> 2-Oxobutanoate + L-Glutamate (R10991, EC 2.6.1.42). Catalysed by branched-chain amino acid aminotransferase: Bcat.
  2-Oxobutanoate <=> (S)-2-Aminobutanoate. L-Alanine + 2-Oxobutanoate <=> Pyruvate + (S)-2-Aminobutanoate (R10992, EC 2.6.1.44). Catalysed by alanine-glyoxylate transaminase / (R)-3-amino-2-methylpropionate-pyruvate transaminase: 123507864.
  (S)-3-Methyl-2-oxopentanoic acid => (S)-2-Methylbutanoyl-CoA. (S)-3-Methyl-2-oxopentanoic acid + CoA + NAD+ <=> (S)-2-Methylbutanoyl-CoA + CO2 + NADH + H+ (R03171, EC 1.2.1.25). Catalysed by 2-oxoisovalerate dehydrogenase E1 component subunit alpha: BckdhA; 2-oxoisovalerate dehydrogenase E1 component subunit beta: BckdhB; dihydrolipoyl dehydrogenase: 123504588; 2-oxoisovalerate dehydrogenase E2 component (dihydrolipoyl transacylase): Dbct.
  Oxaloacetate <=> L-Aspartate. L-Aspartate + 2-Oxoglutarate <=> Oxaloacetate + L-Glutamate (R00355, EC 2.6.1.1). Catalysed by aspartate aminotransferase, cytoplasmic: Got1; aspartate aminotransferase, mitochondrial: Got2.
  4-Methyl-2-oxopentanoate <=> L-Leucine. L-Leucine + 2-Oxoglutarate <=> 4-Methyl-2-oxopentanoate + L-Glutamate (R01090, EC 2.6.1.42). Catalysed by branched-chain amino acid aminotransferase: Bcat.
  4-Methyl-2-oxopentanoate => 3-Methylbutanoyl-CoA. 4-Methyl-2-oxopentanoate + CoA + NAD+ <=> 3-Methylbutanoyl-CoA + CO2 + NADH + H+ (R01651, EC 1.2.1.25). Catalysed by 2-oxoisovalerate dehydrogenase E1 component subunit alpha: BckdhA; 2-oxoisovalerate dehydrogenase E1 component subunit beta: BckdhB; dihydrolipoyl dehydrogenase: 123504588; 2-oxoisovalerate dehydrogenase E2 component (dihydrolipoyl transacylase): Dbct.
  L-Alanine <=> Pyruvate. L-Alanine + Glyoxylate <=> Pyruvate + Glycine (R00369, EC 2.6.1.44). Catalysed by alanine-glyoxylate transaminase / (R)-3-amino-2-methylpropionate-pyruvate transaminase: 123507864; alanine-glyoxylate transaminase / serine-glyoxylate transaminase / serine-pyruvate transaminase: 123504909, 123505118.
  Links 2-Oxo-5-methylthiopentanoic acid and Homomethionine. 2-Oxo-5-methylthiopentanoic acid + L-Amino acid <=> Homomethionine + 2-Oxo acid (R08622, EC 2.6.1.-). Catalysed by branched-chain amino acid aminotransferase: Bcat.
  Links 2-Oxo-6-methylthiohexanoic acid and Dihomomethionine. 2-Oxo-6-methylthiohexanoic acid + L-Amino acid <=> Dihomomethionine + 2-Oxo acid (R08626, EC 2.6.1.-). Catalysed by branched-chain amino acid aminotransferase: Bcat.

[Modules complete in this genome]
  Lysine degradation, lysine => saccharopine => acetoacetyl-CoA (M00032)
  Citrate cycle, first carbon oxidation, oxaloacetate => 2-oxoglutarate (M00010)
  Citrate cycle, second carbon oxidation, 2-oxoglutarate => oxaloacetate (M00011)
  Pyruvate oxidation, pyruvate => acetyl-CoA (M00307)
